One subsystem of Path2Models BMID000000140495, a genome-scale metabolic model of Synechococcus sp. (strain ATCC 27144 / PCC 6301 / SAUG 1402/1): 4 reactions and 2 genes.
The model assigns no subsystems; reactions are grouped by the KEGG pathway of their KEGG reaction, so a group may be only a fragment of its pathway. Arrows are two-way because the pipeline did not curate directions.

reaction | equation | compartment | EC | gene rule | PMID
Donor:hydrogen-peroxide oxidoreductase | 4-hydroxycinnamyl alcohol <=> p-hydroxyphenyl lignin | intracellular | 1.11.1.21, 1.11.1.7 | syc2431_d | -
Donor:hydrogen-peroxide oxidoreductase | coniferol <=> guaiacyl lignin | intracellular | 1.11.1.21, 1.11.1.7 | syc2431_d | -
Donor:hydrogen-peroxide oxidoreductase | sinapyl alcohol <=> syringal lignin | intracellular | 1.11.1.21, 1.11.1.7 | syc2431_d | -
beta-D-Glucosyl-2-coumarinate glucohydrolase | H2O + cis-beta-D-glucosyl-2-hydroxycinnamate <=> cis-2-coumarate + D-glucopyranose | intracellular | 3.2.1.21 | syc1159_d | -

Genes: syc2431_d, syc1159_d

Subsystem: Phenylpropanoid biosynthesis